# Cardiolipin Biosynthesis CL(10:0/18:2(9Z,11Z)/19:0/i-24:0) (SMP0178772, PW180464)

Organism: Homo sapiens
Category: Metabolic

## Description
Cardiolipin (CL) is an important component of the inner mitochondrial membrane where it constitutes about 20% of the total lipid composition. It is essential for the optimal function of numerous enzymes that are involved in mitochondrial energy metabolism (Wikipedia). Cardiolipin biosynthesis occurs mainly in the mitochondria, but there also exists an alternative synthesis route for CDP-diacylglycerol that takes place in the endoplasmic reticulum. This second route may supplement this pathway. All membrane-localized enzymes are coloured dark green in the image. First, dihydroxyacetone phosphate (or glycerone phosphate) from glycolysis is used by the cytosolic enzyme glycerol-3-phosphate dehydrogenase [NAD(+)] to synthesize sn-glycerol 3-phosphate. Second, the mitochondrial outer membrane enzyme glycerol-3-phosphate acyltransferase esterifies an acyl-group to the sn-1 position of sn-glycerol 3-phosphate to form 1-acyl-sn-glycerol 3-phosphate (lysophosphatidic acid or LPA). Third, the enzyme 1-acyl-sn-glycerol-3-phosphate acyltransferase converts LPA into phosphatidic acid (PA or 1,2-diacyl-sn-glycerol 3-phosphate) by esterifying an acyl-group to the sn-2 position of the glycerol backbone. PA is then transferred to the inner mitochondrial membrane to continue cardiolipin synthesis. Fourth, magnesium-dependent phosphatidate cytidylyltransferase catalyzes the conversion of PA into CDP-diacylglycerol. Fifth, CDP-diacylglycerol--glycerol-3-phosphate 3-phosphatidyltransferase synthesizes phosphatidylglycerophosphate (PGP). Sixth, phosphatidylglycerophosphatase and protein-tyrosine phosphatase dephosphorylates PGP to form phosphatidylglycerol (PG). Last, cardiolipin synthase catalyzes the synthesis of cardiolipin by transferring a phosphatidyl group from a second CDP-diacylglycerol to PG. It requires a divalent metal cation cofactor.

## References
PMID 16678169, PMID 21173190, PMID 22409430, PMID 16460752, PMID 24549054, PMID 7772607, PMID 14702039, PMID 17974005